Metabolic pathways - Oryzias latipes (Japanese medaka) (part 4 of 14)
KEGG pathway ola01100
Organism: Oryzias latipes (Japanese medaka) (Eukaryotes > Animals > Fishes > other Teleostei)
Genes are placed on KEGG's reference pathway by orthology. The organism may not use every step.

C19/C18-Steroid hormone biosynthesis, pregnenolone => androstenedione => estrone (module M00110, complete in this genome):
6) 19-Oxoandrost-4-ene-3,17-dione <=> Estrone. 19-Oxoandrost-4-ene-3,17-dione + Oxygen + [Reduced NADPH---hemoprotein reductase] <=> Estrone + Formate + [Oxidized NADPH---hemoprotein reductase] + H2O (R02351, EC 1.14.14.14). Catalysed by aromatase: cyp19a1b, cyp19a1a.

Pyrimidine degradation, uracil => beta-alanine, thymine => 3-aminoisobutanoate (module M00046, complete in this genome):
1) Uracil <=> 5,6-Dihydrouracil. 5,6-Dihydrouracil + NADP+ <=> Uracil + NADPH + H+ (R00978, EC 1.3.1.2). Catalysed by dihydropyrimidine dehydrogenase (NADP+): dpydb (101175598).
2) 5,6-Dihydrouracil <=> 3-Ureidopropionate. 5,6-Dihydrouracil + H2O <=> 3-Ureidopropionate (R02269, EC 3.5.2.2). Catalysed by dihydropyrimidinase: dpys (101161186).
3) 3-Ureidopropionate <=> beta-Alanine. 3-Ureidopropionate + H2O <=> beta-Alanine + CO2 + Ammonia (R00905, EC 3.5.1.6). Catalysed by beta-ureidopropionase: upb1 (101160078).
4) New starting compound: Thymine <=> (R)-5,6-Dihydrothymine. (R)-5,6-Dihydrothymine + NADP+ <=> Thymine + NADPH + H+ (R01415, EC 1.3.1.2). Catalysed by dihydropyrimidine dehydrogenase (NADP+): dpydb.
5) (R)-5,6-Dihydrothymine <=> (R)-3-Ureidoisobutyrate. (R)-5,6-Dihydrothymine + H2O <=> (R)-3-Ureidoisobutyrate (R03055, EC 3.5.2.2). Catalysed by dihydropyrimidinase: dpys.
6) (R)-3-Ureidoisobutyrate <=> (R)-3-Amino-2-methylpropanoate. (R)-3-Ureidoisobutyrate + H2O <=> (R)-3-Amino-2-methylpropanoate + CO2 + Ammonia (R04666, EC 3.5.1.6). Catalysed by beta-ureidopropionase: upb1.

Tetrahydrobiopterin biosynthesis, GTP => BH4 (module M00842, complete in this genome):
1) GTP <=> Formamidopyrimidine nucleoside triphosphate. GTP + H2O <=> Formamidopyrimidine nucleoside triphosphate (R00428, EC 3.5.4.16). Catalysed by GTP cyclohydrolase IA: gch2 (101161367).
2) Formamidopyrimidine nucleoside triphosphate <=> 2,5-Diaminopyrimidine nucleoside triphosphate. Formamidopyrimidine nucleoside triphosphate + H2O <=> 2,5-Diaminopyrimidine nucleoside triphosphate + Formate (R05046, EC 3.5.4.16). Catalysed by GTP cyclohydrolase IA: gch2.
3) 2,5-Diaminopyrimidine nucleoside triphosphate <=> 2,5-Diamino-6-(5'-triphosphoryl-3',4'-trihydroxy-2'-oxopentyl)-amino-4-oxopyrimidine (R05048, EC 3.5.4.16). Catalysed by GTP cyclohydrolase IA: gch2.
4) 2,5-Diamino-6-(5'-triphosphoryl-3',4'-trihydroxy-2'-oxopentyl)-amino-4-oxopyrimidine <=> 7,8-Dihydroneopterin 3'-triphosphate. 7,8-Dihydroneopterin 3'-triphosphate + H2O <=> 2,5-Diamino-6-(5'-triphosphoryl-3',4'-trihydroxy-2'-oxopentyl)-amino-4-oxopyrimidine (R04639, EC 3.5.4.16). Catalysed by GTP cyclohydrolase IA: gch2.
5) 7,8-Dihydroneopterin 3'-triphosphate <=> 6-Pyruvoyltetrahydropterin. 7,8-Dihydroneopterin 3'-triphosphate <=> 6-Pyruvoyltetrahydropterin + Triphosphate (R04286, EC 4.2.3.12). Catalysed by 6-pyruvoyltetrahydropterin/6-carboxytetrahydropterin synthase: pts (101161840).
6) 6-Pyruvoyltetrahydropterin <=> Tetrahydrobiopterin. Tetrahydrobiopterin + 2 NADP+ <=> 6-Pyruvoyltetrahydropterin + 2 NADPH + 2 H+ (R08208, EC 1.1.1.153). Catalysed by sepiapterin reductase: spra (110015794).

Pyrimidine deoxyribonucleotide biosynthesis, UDP => dTTP (module M00938, complete in this genome):
1) UDP <=> dUDP. Reaction R02018 (101156188, 101156995, 101158912, rrm2b, 101166844), as in step 7 of module M00053.
2) dUDP <=> dUTP. Reaction R02331 (nme3, 101158485, 101161287, nme7, nme6, nme4, ak9), as in step 8 of module M00053.
3) dUTP <=> dUMP. dUTP + H2O <=> dUMP + Diphosphate (R02100, EC 3.6.1.23). Catalysed by dUTP diphosphatase: dut (101171897).
4) dUMP <=> dTMP. dUMP + 5,10-Methylenetetrahydrofolate <=> Dihydrofolate + dTMP (R02101, EC 2.1.1.45). Catalysed by thymidylate synthase: tyms (101158062).
5) dTMP <=> dTDP. ATP + dTMP <=> ADP + dTDP (R02094, EC 2.7.4.9). Catalysed by dTMP kinase: dtymk (101155671).
6) dTDP <=> dTTP. ATP + dTDP <=> ADP + dTTP (R02093, EC 2.7.4.6). Catalysed by nucleoside-diphosphate kinase: nme3, 101158485, 101161287, nme7, nme6, nme4; adenylate/nucleoside-diphosphate kinase: ak9.

C19-Steroid hormone biosynthesis, pregnenolone => testosterone => dihydrotestosterone (module M00976, complete in this genome):
1) Pregnenolone <=> 17alpha-Hydroxypregnenolone. Reaction R03783 (cyp17a1, cyp17a2), as in step 1 of module M00110.
2) 17alpha-Hydroxypregnenolone <=> Dehydroepiandrosterone. Reaction R08517 (cyp17a1, cyp17a2), as in step 2 of module M00110.
3) Dehydroepiandrosterone <=> Androstenedione. Reaction R01837 (hsd3b1), as in step 3 of module M00110.
4) Androstenedione <=> Testosterone. Testosterone + NAD+ <=> Androstenedione + NADH + H+ (R01836, EC 1.1.1.239). Catalysed by 17beta-estradiol 17-dehydrogenase / 3alpha(17beta)-hydroxysteroid dehydrogenase (NAD+) / 3-oxoacyl-[acyl-carrier protein] reductase alpha subunit: hsd17b8 (101165741). Alternatively: Testosterone + NADP+ <=> Androstenedione + NADPH + H+ (R01838, EC 1.1.1.64). Catalysed by testosterone 17beta-dehydrogenase (NADP+): hsd17b3 (100125485).
5) Testosterone <=> Dihydrotestosterone. Dihydrotestosterone + NADP+ <=> Testosterone + NADPH + H+ (R02497, EC 1.3.1.22). Catalysed by 3-oxo-5-alpha-steroid 4-dehydrogenase 1: srd5a1 (100125491); 3-oxo-5-alpha-steroid 4-dehydrogenase 2: srd5a2b (100125532), 101156869; 3-oxo-5-alpha-steroid 4-dehydrogenase 3 / polyprenol reductase: srd5a3 (101156806).

C21-Steroid hormone biosynthesis, progesterone => cortisol/cortisone (module M00109, complete in this genome):
1) Progesterone <=> 17alpha-Hydroxyprogesterone. Progesterone + [Reduced NADPH---hemoprotein reductase] + Oxygen <=> 17alpha-Hydroxyprogesterone + [Oxidized NADPH---hemoprotein reductase] + H2O (R02211, EC 1.14.14.19). Catalysed by steroid 17alpha-monooxygenase / 17alpha-hydroxyprogesterone deacetylase: cyp17a1, cyp17a2.
2) 17alpha-Hydroxyprogesterone <=> 11-Deoxycortisol. 17alpha-Hydroxyprogesterone + [Reduced NADPH---hemoprotein reductase] + Oxygen <=> 11-Deoxycortisol + [Oxidized NADPH---hemoprotein reductase] + H2O (R03326, EC 1.14.14.16). Catalysed by steroid 21-monooxygenase: cyp21a2 (101157155).
3) 11-Deoxycortisol <=> Cortisol. 11-Deoxycortisol + 2 Reduced ferredoxin + Oxygen + 2 H+ <=> Cortisol + 2 Oxidized ferredoxin + H2O (R02843, EC 1.14.15.4). Catalysed by steroid 11beta-monooxygenase: cyp11c1 (100125822).
4) Cortisol <=> Cortisone. Cortisol + NAD+ <=> Cortisone + NADH + H+ (R02834, EC 1.1.1.-). Catalysed by corticosteroid 11-beta-dehydrogenase isozyme 2: hsd11b2 (100125474). Alternatively: Cortisol + NADP+ <=> Cortisone + NADPH + H+ (R02836, EC 1.1.1.146). Catalysed by corticosteroid 11-beta-dehydrogenase isozyme 1: hsd11b1la (100049405).

Urea cycle (module M00029, complete in this genome):
1) Ammonia <=> Carbamoyl phosphate. 2 ATP + Ammonia + CO2 + H2O <=> 2 ADP + Orthophosphate + Carbamoyl phosphate (R00149, EC 6.3.4.16). Catalysed by carbamoyl-phosphate synthase (ammonia): cps1 (101164854).
2) Carbamoyl phosphate + L-Ornithine <=> L-Citrulline. Carbamoyl phosphate + L-Ornithine <=> Orthophosphate + L-Citrulline (R01398, EC 2.1.3.3). Catalysed by ornithine carbamoyltransferase: otc (101173100).
3) L-Citrulline + L-Aspartate <=> N-(L-Arginino)succinate. ATP + L-Citrulline + L-Aspartate <=> AMP + Diphosphate + N-(L-Arginino)succinate (R01954, EC 6.3.4.5). Catalysed by argininosuccinate synthase: ass1 (101159031).
4) N-(L-Arginino)succinate <=> L-Arginine + Fumarate. N-(L-Arginino)succinate <=> Fumarate + L-Arginine (R01086, EC 4.3.2.1). Catalysed by argininosuccinate lyase: asl (101156598).
5) L-Arginine <=> L-Ornithine + Urea. L-Arginine + H2O <=> L-Ornithine + Urea (R00551, EC 3.5.3.1). Catalysed by arginase: arg2 (101164856), arg1 (101171114).

Guanine ribonucleotide biosynthesis, IMP => GDP,GTP (module M00050, complete in this genome):
1) IMP <=> Xanthosine 5'-phosphate. IMP + NAD+ + H2O <=> Xanthosine 5'-phosphate + NADH + H+ (R01130, EC 1.1.1.205). Catalysed by IMP dehydrogenase: 101157210, impdh1b (101168830), impdh2 (110015337).
2) Xanthosine 5'-phosphate <=> GMP. ATP + Xanthosine 5'-phosphate + Ammonia <=> AMP + Diphosphate + GMP (R01230, EC 6.3.5.2). Catalysed by GMP synthase (glutamine-hydrolysing): gmps (101174521). Alternatively: ATP + Xanthosine 5'-phosphate + L-Glutamine + H2O <=> AMP + Diphosphate + GMP + L-Glutamate (R01231, EC 6.3.5.2). Catalysed by GMP synthase (glutamine-hydrolysing): gmps.
3) GMP <=> GDP. ATP + GMP <=> ADP + GDP (R00332, EC 2.7.4.8). Catalysed by guanylate kinase: guk1b (101155672), guk1a (101175509).
4) GDP <=> GTP. ATP + GDP <=> ADP + GTP (R00330, EC 2.7.4.6). Catalysed by nucleoside-diphosphate kinase: nme3, 101158485, 101161287, nme7, nme6, nme4; adenylate/nucleoside-diphosphate kinase: ak9.

Pyrimidine ribonucleotide biosynthesis, UMP => UDP/UTP,CDP/CTP (module M00052, complete in this genome):
1) UMP <=> UDP. ATP + UMP <=> ADP + UDP (R00158, EC 2.7.4.14). Catalysed by UMP-CMP kinase: cmpk1 (101156041); UMP-CMP kinase 2, mitochondrial: cmpk2 (101154834).
2) UDP <=> UTP. ATP + UDP <=> ADP + UTP (R00156, EC 2.7.4.6). Catalysed by nucleoside-diphosphate kinase: nme3, 101158485, 101161287, nme7, nme6, nme4; adenylate/nucleoside-diphosphate kinase: ak9.
3) UTP <=> CTP. ATP + UTP + Ammonia <=> ADP + Orthophosphate + CTP (R00571, EC 6.3.4.2). Catalysed by CTP synthase: ctps1a (101156102), 101165095. Alternatively: ATP + UTP + L-Glutamine + H2O <=> ADP + Orthophosphate + CTP + L-Glutamate (R00573, EC 6.3.4.2). Catalysed by CTP synthase: ctps1a, 101165095.
4) CTP <=> CDP. ATP + CDP <=> ADP + CTP (R00570, EC 2.7.4.6). Catalysed by nucleoside-diphosphate kinase: nme3, 101158485, 101161287, nme7, nme6, nme4; adenylate/nucleoside-diphosphate kinase: ak9.

C1-unit interconversion, eukaryotes (module M00141, complete in this genome):
1) Tetrahydrofolate <=> 5,10-Methylenetetrahydrofolate. 5,10-Methylenetetrahydrofolate + Glycine + H2O <=> Tetrahydrofolate + L-Serine (R00945, EC 2.1.2.1). Catalysed by glycine hydroxymethyltransferase: shmt2 (101164393), 101164888, shmt1 (101171582).
2) 5,10-Methylenetetrahydrofolate <=> 5,10-Methenyltetrahydrofolate. 5,10-Methylenetetrahydrofolate + NADP+ <=> 5,10-Methenyltetrahydrofolate + NADPH (R01220, EC 1.5.1.5). Catalysed by methylenetetrahydrofolate dehydrogenase (NADP+) / methenyltetrahydrofolate cyclohydrolase / formyltetrahydrofolate synthetase: mthfd1b (101174548). Alternatively: 5,10-Methylenetetrahydrofolate + NAD+ <=> 5,10-Methenyltetrahydrofolate + NADH (R01218, EC 1.5.1.15). Catalysed by methylenetetrahydrofolate dehydrogenase(NAD+) / 5,10-methenyltetrahydrofolate cyclohydrolase: mthfd2 (101160170), mthfd2l (101165643).
3) 5,10-Methenyltetrahydrofolate <=> 10-Formyltetrahydrofolate. 5,10-Methenyltetrahydrofolate + H2O <=> 10-Formyltetrahydrofolate + H+ (R01655, EC 3.5.4.9). Catalysed by methylenetetrahydrofolate dehydrogenase (NADP+) / methenyltetrahydrofolate cyclohydrolase / formyltetrahydrofolate synthetase: mthfd1b; methylenetetrahydrofolate dehydrogenase(NAD+) / 5,10-methenyltetrahydrofolate cyclohydrolase: mthfd2, mthfd2l.
4) 10-Formyltetrahydrofolate <=> Tetrahydrofolate. Tetrahydrofolate + Formate + ATP <=> ADP + Orthophosphate + 10-Formyltetrahydrofolate (R00943, EC 6.3.4.3). Catalysed by methylenetetrahydrofolate dehydrogenase (NADP+) / methenyltetrahydrofolate cyclohydrolase / formyltetrahydrofolate synthetase: mthfd1b; monofunctional C1-tetrahydrofolate synthase, mitochondrial: mthfd1l (101162177).

Catecholamine biosynthesis, tyrosine => dopamine => noradrenaline => adrenaline (module M00042, complete in this genome):
1) L-Tyrosine <=> 3,4-Dihydroxy-L-phenylalanine. L-Tyrosine + Oxygen <=> 3,4-Dihydroxy-L-phenylalanine + H2O (R00731, EC 1.14.18.1). Catalysed by tyrosinase: tyr (100049427), 101171514. Alternatively: Tetrahydrobiopterin + L-Tyrosine + Oxygen <=> 3,4-Dihydroxy-L-phenylalanine + Dihydrobiopterin + H2O (R01815, EC 1.14.16.2). Catalysed by tyrosine 3-monooxygenase: th2 (101168664), th (101171548).
2) 3,4-Dihydroxy-L-phenylalanine <=> Dopamine. 3,4-Dihydroxy-L-phenylalanine <=> Dopamine + CO2 (R02080, EC 4.1.1.28). Catalysed by aromatic-L-amino-acid/L-tryptophan decarboxylase: ddc (100301599).
3) Dopamine <=> L-Noradrenaline. Dopamine + 2 Ascorbate + Oxygen <=> L-Noradrenaline + 2 Monodehydroascorbate + H2O (R02535, EC 1.14.17.1). Catalysed by dopamine beta-monooxygenase: dbh (101157870).
4) L-Noradrenaline <=> L-Adrenaline. S-Adenosyl-L-methionine + L-Noradrenaline <=> S-Adenosyl-L-homocysteine + L-Adrenaline (R02533, EC 2.1.1.28). Catalysed by phenylethanolamine N-methyltransferase: pnmt (101172030).

Sphingosine biosynthesis (module M00099, complete in this genome):
1) Palmitoyl-CoA <=> 3-Dehydrosphinganine. Palmitoyl-CoA + L-Serine <=> 3-Dehydrosphinganine + CoA + CO2 (R01281, EC 2.3.1.50). Catalysed by serine palmitoyltransferase: 101156930, sptlc2b (101165525), sptlc3 (101166657), sptlc1 (101173642).
2) 3-Dehydrosphinganine <=> Sphinganine. Sphinganine + NADP+ <=> 3-Dehydrosphinganine + NADPH + H+ (R02978, EC 1.1.1.102). Catalysed by 3-dehydrosphinganine reductase: kdsr (101163276).
3) Sphinganine <=> Dihydroceramide. Acyl-CoA + Sphinganine <=> CoA + Dihydroceramide (R06517, EC 2.3.1.291, 2.3.1.297, 2.3.1.298, 2.3.1.299). Catalysed by sphingoid base N-stearoyltransferase: cers1 (101166466); sphingoid base N-palmitoyltransferase: cers6 (101156449), 101166550, cers5 (101175231); very-long-chain ceramide synthase: 101155637, cers2b (101160439), cers2a (101162853), cers4a (101175635); very-long-chain ceramide synthase / ultra-long-chain ceramide synthase: cers3b (111947541).
4) Dihydroceramide <=> N-Acylsphingosine. Dihydroceramide + 2 Ferrocytochrome b5 + Oxygen + 2 H+ <=> N-Acylsphingosine + 2 Ferricytochrome b5 + 2 H2O (R06519, EC 1.14.19.17). Catalysed by sphingolipid 4-desaturase/C4-monooxygenase: degs2 (101158246), degs1 (101175288).
5) N-Acylsphingosine <=> Sphingosine. N-Acylsphingosine + H2O <=> Fatty acid + Sphingosine (R01494, EC 3.5.1.23). Catalysed by alkaline ceramidase: acer2 (101163299), acer1 (101170916); acid ceramidase: asah1b (101161703); neutral ceramidase: asah2 (101165218).

N-glycan precursor trimming (module M00073, complete in this genome):
1) (Glc)3 (GlcNAc)2 (Man)9 (Asn)1 <=> (Glc)2 (GlcNAc)2 (Man)9 (Asn)1. H2O + G00009 <=> beta-D-Glucose + G00171 (R05979, EC 3.2.1.106). Catalysed by mannosyl-oligosaccharide glucosidase: mogs (101164458).
2) (Glc)2 (GlcNAc)2 (Man)9 (Asn)1 <=> (Glc)1 (GlcNAc)2 (Man)9 (Asn)1. H2O + G00171 <=> D-Glucose + G00010 (R05980, EC 3.2.1.207). Catalysed by mannosyl-oligosaccharide alpha-1,3-glucosidase: ganabb (101158116).
3) (Glc)1 (GlcNAc)2 (Man)9 (Asn)1 <=> (GlcNAc)2 (Man)9 (Asn)1. H2O + G00010 <=> D-Glucose + G00011 (R05981, EC 3.2.1.207). Catalysed by mannosyl-oligosaccharide alpha-1,3-glucosidase: ganabb.
4) (GlcNAc)2 (Man)9 (Asn)1 <=> (GlcNAc)2 (Man)8 (Asn)1. H2O + G00011 <=> D-Mannose + G10694 (R06722, EC 3.2.1.209). Catalysed by endoplasmic reticulum Man9GlcNAc2 1,2-alpha-mannosidase: man1b1b (101156826), man1b1a (101168136).
5) (GlcNAc)2 (Man)8 (Asn)1 <=> (GlcNAc)2 (Man)5 (Asn)1. G10694 + 3 H2O <=> G00012 + 3 D-Mannose (R12479, EC 3.2.1.113). Catalysed by mannosyl-oligosaccharide alpha-1,2-mannosidase: man1c1 (101155716), man1a1 (101158740), man1a2 (101162719).

Keratan sulfate degradation (module M00079, complete in this genome):
1) Keratan sulfate <=> (Gal)2 (GlcNAc)2 (S)3. Reaction R07805. No gene is listed for this step.
2) (Gal)2 (GlcNAc)2 (S)3 <=> (Gal)2 (GlcNAc)2 (S)2. G01945 + H2O <=> G01977 + Sulfate (R07806, EC 3.1.6.4). Catalysed by N-acetylgalactosamine-6-sulfatase: galns (101171730).
3) (Gal)2 (GlcNAc)2 (S)2 <=> (Gal)1 (GlcNAc)2 (S)2. G01977 + H2O <=> G13073 + D-Galactose (R07807, EC 3.2.1.23). Catalysed by beta-galactosidase: glb1 (101167424).
4) (Gal)1 (GlcNAc)2 (S)2 <=> (Gal)1 (GlcNAc)2 (S)1. G13073 + H2O <=> G13074 + Sulfate (R07808, EC 3.1.6.14). Catalysed by N-acetylglucosamine-6-sulfatase: gnsb, gnsa.
5) (Gal)1 (GlcNAc)2 (S)1 <=> (Gal)1 (GlcNAc)1 (S)1. G13074 + H2O <=> G01391 + N-Acetyl-D-glucosamine (R07809, EC 3.2.1.52). Catalysed by hexosaminidase: hexb (101158618), hexa (101172329).
  Alternative to steps 4-5: (Gal)1 (GlcNAc)2 (S)2 <=> (Gal)1 (GlcNAc)1 (S)1. G13073 + H2O <=> G01391 + N-Acetyl-D-glucosamine 6-sulfate (R07810, EC 3.2.1.52). Catalysed by hexosaminidase: hexb, hexa.

Molybdenum cofactor biosynthesis, GTP => molybdenum cofactor (module M00880, complete in this genome):
1) GTP <=> (8S)-3',8-Cyclo-7,8-dihydroguanosine 5'-triphosphate. GTP + S-Adenosyl-L-methionine + Reduced acceptor <=> (8S)-3',8-Cyclo-7,8-dihydroguanosine 5'-triphosphate + 5'-Deoxyadenosine + L-Methionine + Acceptor (R09394, EC 4.1.99.22). Catalysed by GTP 3',8-cyclase / cyclic pyranopterin monophosphate synthase: mocs1 (101160123).
2) (8S)-3',8-Cyclo-7,8-dihydroguanosine 5'-triphosphate <=> Precursor Z. (8S)-3',8-Cyclo-7,8-dihydroguanosine 5'-triphosphate + H2O <=> Precursor Z + Diphosphate (R11372, EC 4.6.1.17). Catalysed by GTP 3',8-cyclase / cyclic pyranopterin monophosphate synthase: mocs1.
3) Precursor Z <=> Molybdopterin. Precursor Z + 2 Thiocarboxy-[sulfur-carrier protein] <=> Molybdopterin + 2 Sulfur-carrier protein (R09395, EC 2.8.1.12). Catalysed by molybdopterin synthase catalytic subunit: mocs2 (101172945).
4) Molybdopterin <=> Adenylated molybdopterin. ATP + Molybdopterin <=> Diphosphate + Adenylated molybdopterin (R09726, EC 2.7.7.75). Catalysed by gephyrin: 101156053, gphnb (101174552).
5) Adenylated molybdopterin <=> Molybdoenzyme molybdenum cofactor. Adenylated molybdopterin + Molybdate <=> Molybdoenzyme molybdenum cofactor + AMP + H2O (R09735, EC 2.10.1.1). Catalysed by gephyrin: 101156053, gphnb.

Guanine ribonucleotide degradation, GMP => Urate (module M00959, complete in this genome):
1) GMP <=> Guanosine. GMP + H2O <=> Guanosine + Orthophosphate (R01227, EC 3.1.3.5). Catalysed by 5'-nucleotidase: 101156450, 101160882, nt5c2b, nt5c1bb, nt5c1aa, nt5c2l1; 5'-nucleotidase: 101168262, 101174549.
2) Guanosine <=> Guanine. Guanosine + Orthophosphate <=> Guanine + alpha-D-Ribose 1-phosphate (R02147, EC 2.4.2.1). Catalysed by purine-nucleoside phosphorylase: pnp5a, pnp5b, pnp6, pnp4b; purine-nucleoside/S-methyl-5'-thioadenosine phosphorylase / adenosine deaminase: lacc1.
3) Guanine <=> Xanthine. Guanine + H2O <=> Xanthine + Ammonia (R01676, EC 3.5.4.3). Catalysed by guanine deaminase: gda (101171588).
4) Xanthine <=> Urate. Reaction R02103 (xdh), as in step 7 of module M00958. Alternatively: Reaction R02107 (xdh), as in step 7 of module M00958.

CMP-Neu5Ac/Neu5Gc biosynthesis, animals, UDP-GlcNAc => CMP-Neu5Ac => CMP-Neu5Gc (module M00955, complete in this genome):
1) UDP-N-acetyl-alpha-D-glucosamine <=> N-Acetyl-D-mannosamine. UDP-N-acetyl-alpha-D-glucosamine + H2O <=> N-Acetyl-D-mannosamine + UDP (R00414, EC 3.2.1.183). Catalysed by bifunctional UDP-N-acetylglucosamine 2-epimerase / N-acetylmannosamine kinase: gne (101166451).
2) N-Acetyl-D-mannosamine <=> N-Acetyl-D-mannosamine 6-phosphate. ATP + N-Acetyl-D-mannosamine <=> ADP + N-Acetyl-D-mannosamine 6-phosphate (R02705, EC 2.7.1.60). Catalysed by bifunctional UDP-N-acetylglucosamine 2-epimerase / N-acetylmannosamine kinase: gne.
3) N-Acetyl-D-mannosamine 6-phosphate <=> N-Acetylneuraminate 9-phosphate. N-Acetylneuraminate 9-phosphate + Orthophosphate <=> N-Acetyl-D-mannosamine 6-phosphate + Phosphoenolpyruvate + H2O (R04435, EC 2.5.1.56, 2.5.1.57). Catalysed by sialic acid synthase: nansa (101166198).
4) N-Acetylneuraminate 9-phosphate <=> N-Acetylneuraminate. N-Acetylneuraminate 9-phosphate + H2O <=> N-Acetylneuraminate + Orthophosphate (R01805, EC 3.1.3.29). Catalysed by N-acylneuraminate-9-phosphatase: nanp (101159461).
5) N-Acetylneuraminate <=> CMP-N-acetylneuraminate. CTP + N-Acetylneuraminate <=> Diphosphate + CMP-N-acetylneuraminate (R01117, EC 2.7.7.43). Catalysed by N-acylneuraminate/3-deoxy-D-glycero-D-galacto-nononate cytidylyltransferase: cmasa (101175534).
6) CMP-N-acetylneuraminate <=> CMP-N-glycoloylneuraminate. Reaction R01115. No gene is listed for this step.

Thyroid hormone biosynthesis, tyrosine => triiodothyronine/thyroxine (module M00043, complete in this genome):
1) L-Tyrosine <=> 3-Iodo-L-tyrosine. Hydroiodic acid + 3-Iodo-L-tyrosine <=> Iodine + L-Tyrosine (R03539, EC 1.11.1.8). Catalysed by thyroid peroxidase: epx (101167362), tpo (105356959).
2) 3-Iodo-L-tyrosine <=> 3,5-Diiodo-L-tyrosine. Hydroiodic acid + 3,5-Diiodo-L-tyrosine <=> 3-Iodo-L-tyrosine + Iodine (R03973, EC 1.11.1.8). Catalysed by thyroid peroxidase: epx, tpo.
3) 3,5-Diiodo-L-tyrosine <=> Triiodothyronine. 3-Iodo-L-tyrosine + 3,5-Diiodo-L-tyrosine + Hydrogen peroxide <=> Triiodothyronine + Dehydroalanine + 2 H2O (R03953, EC 1.11.1.8). Catalysed by thyroid peroxidase: epx, tpo.
4) From the product of step 2: 3,5-Diiodo-L-tyrosine <=> Thyroxine. 2 3,5-Diiodo-L-tyrosine + Hydrogen peroxide <=> Thyroxine + Dehydroalanine + 2 H2O (R03208, EC 1.11.1.8). Catalysed by thyroid peroxidase: epx, tpo.

Methionine degradation (module M00035, complete in this genome):
1) L-Methionine <=> S-Adenosyl-L-methionine. Reaction R00177 (101159865, mat1a, mat2ab, mat2b, mat2al, mat2aa), as in step 1 of module M00034.
2) S-Adenosyl-L-methionine <=> S-Adenosyl-L-homocysteine. S-Adenosyl-L-methionine + DNA cytosine <=> S-Adenosyl-L-homocysteine + 5-Methylcytosine in DNA (R04858, EC 2.1.1.37). Catalysed by DNA (cytosine-5)-methyltransferase 1: dnmt1 (101160982); DNA (cytosine-5)-methyltransferase 3: dnmt3ab (101158497).
3) S-Adenosyl-L-homocysteine <=> L-Homocysteine. S-Adenosyl-L-homocysteine + H2O <=> Adenosine + L-Homocysteine (R00192, EC 3.13.2.1). Catalysed by adenosylhomocysteinase: ahcy (101156886), ahcyl2b (101159714), ahcyl1 (101165058), 101168941, 101173464.
4) L-Serine + L-Homocysteine <=> L-Cystathionine. L-Serine + L-Homocysteine <=> L-Cystathionine + H2O (R01290, EC 4.2.1.22). Catalysed by cystathionine beta-synthase: 101158999, 101171534.

Adenine ribonucleotide biosynthesis, IMP => ADP,ATP (module M00049, complete in this genome):
1) IMP <=> N6-(1,2-Dicarboxyethyl)-AMP. GTP + IMP + L-Aspartate <=> GDP + Orthophosphate + N6-(1,2-Dicarboxyethyl)-AMP (R01135, EC 6.3.4.4). Catalysed by adenylosuccinate synthase: adss2l (101161325), adss2 (101162945), adss1 (101171790).
2) N6-(1,2-Dicarboxyethyl)-AMP <=> AMP. N6-(1,2-Dicarboxyethyl)-AMP <=> Fumarate + AMP (R01083, EC 4.3.2.2). Catalysed by adenylosuccinate lyase: adsl.
3) AMP => ADP. ATP + AMP <=> 2 ADP (R00127, EC 2.7.4.3). Catalysed by adenylate kinase: ak1 (101156342), 101157414, ak8 (101157866), ak2 (101169712), ak7b (101170721), ak5 (101172192), ak4 (101175146); adenylate kinase: ak6 (101175487); adenylate/nucleoside-diphosphate kinase: ak9. Alternatively: Nucleoside triphosphate + AMP <=> NDP + ADP (R00333, EC 2.7.4.10). Catalysed by nucleoside-triphosphate--adenylate kinase: ak3 (101160331).
4) ADP <=> ATP. ATP + NDP <=> ADP + Nucleoside triphosphate (R00331, EC 2.7.4.6). Catalysed by nucleoside-diphosphate kinase: nme3, 101158485, 101161287, nme7, nme6, nme4; adenylate/nucleoside-diphosphate kinase: ak9.

Inositol phosphate metabolism, PI=> PIP2 => Ins(1,4,5)P3 => Ins(1,3,4,5)P4 (module M00130, complete in this genome):
1) 1-Phosphatidyl-D-myo-inositol <=> 1-Phosphatidyl-1D-myo-inositol 4-phosphate. ATP + 1-Phosphatidyl-D-myo-inositol <=> ADP + 1-Phosphatidyl-1D-myo-inositol 4-phosphate (R03361, EC 2.7.1.67). Catalysed by phosphatidylinositol 4-kinase A: pi4kab (101154784), pi4kaa (101163184); phosphatidylinositol 4-kinase type 2: pi4k2a (101169092), pi4k2b (101171306); phosphatidylinositol 4-kinase B: 101161567, pi4kb (101165462).
2) 1-Phosphatidyl-1D-myo-inositol 4-phosphate <=> 1-Phosphatidyl-D-myo-inositol 4,5-bisphosphate. ATP + 1-Phosphatidyl-1D-myo-inositol 4-phosphate <=> ADP + 1-Phosphatidyl-D-myo-inositol 4,5-bisphosphate (R03469, EC 2.7.1.68). Catalysed by 1-phosphatidylinositol-4-phosphate 5-kinase: pip5k1ca (101162441), pip5k1bb (101163663), pip5k1ba (101166403), 101169066, 101173168, 105355004.
3) 1-Phosphatidyl-D-myo-inositol 4,5-bisphosphate <=> D-myo-Inositol 1,4,5-trisphosphate. 1-Phosphatidyl-D-myo-inositol 4,5-bisphosphate + H2O <=> D-myo-Inositol 1,4,5-trisphosphate + 1,2-Diacyl-sn-glycerol (R03435, EC 3.1.4.11). Catalysed by phosphatidylinositol phospholipase C, gamma-1: plcg1 (101163005), 101167946; phosphatidylinositol phospholipase C, delta: plcd4b (101156540), 101163204, plcd3a (101166226), plcd1a (101167907), 101172720, 101172964, 101173208, plcd4a (101175056); phosphatidylinositol phospholipase C, beta: plcb2 (100049465), plcb3 (100049529), plcb4b (100049535), plcb1l (101172698), 101175365; phosphatidylinositol phospholipase C, gamma-2: plcg2 (101157053); phosphatidylinositol phospholipase C, epsilon: plce1 (101164102); phosphatidylinositol phospholipase C, zeta: 101167285; phosphatidylinositol phospholipase C, eta: plch2b (101156884), plch2a (101164891), plch1 (101170362).
4) D-myo-Inositol 1,4,5-trisphosphate <=> 1D-myo-Inositol 1,3,4,5-tetrakisphosphate. ATP + D-myo-Inositol 1,4,5-trisphosphate <=> ADP + 1D-myo-Inositol 1,3,4,5-tetrakisphosphate (R03433, EC 2.7.1.127). Catalysed by 1D-myo-inositol-triphosphate 3-kinase: itpka (101157020), itpkcb (101160679), itpkb (101171378), si:ch73-22a13.3 (105354871).

Inositol phosphate metabolism, Ins(1,3,4,5)P4 => Ins(1,3,4)P3 => myo-inositol (module M00131, complete in this genome):
1) 1D-myo-Inositol 1,3,4,5-tetrakisphosphate <=> 1D-myo-Inositol 1,3,4-trisphosphate. 1D-myo-Inositol 1,3,4,5-tetrakisphosphate + H2O <=> 1D-myo-Inositol 1,3,4-trisphosphate + Orthophosphate (R03430, EC 3.1.3.56). Catalysed by inositol polyphosphate 5-phosphatase INPP5A: inpp5a (101156112), inpp5l (101171587); inositol polyphosphate 5-phosphatase INPP5J/K: inpp5ka (101165165), inpp5ja (101167057), inpp5jb (101173869), inpp5kb (101174367).
2) 1D-myo-Inositol 1,3,4-trisphosphate <=> D-myo-Inositol 3,4-bisphosphate. 1D-myo-Inositol 1,3,4-trisphosphate + H2O <=> D-myo-Inositol 3,4-bisphosphate + Orthophosphate (R03427, EC 3.1.3.57). Catalysed by inositol polyphosphate 1-phosphatase: inpp1 (101154772).
3) D-myo-Inositol 3,4-bisphosphate <=> 1D-myo-Inositol 3-phosphate. D-myo-Inositol 3,4-bisphosphate + H2O <=> 1D-myo-Inositol 3-phosphate + Orthophosphate (R04372, EC 3.1.3.66). Catalysed by inositol polyphosphate-4-phosphatase: 101166362, inpp4aa (101173511), inpp4b (105354450).
4) 1D-myo-Inositol 3-phosphate <=> myo-Inositol. 1D-myo-Inositol 3-phosphate + H2O <=> myo-Inositol + Orthophosphate (R01187, EC 3.1.3.25). Catalysed by myo-inositol-1(or 4)-monophosphatase: impa1 (101163203), 101166093, 101166344.

Glycosaminoglycan biosynthesis, linkage tetrasaccharide (module M00057, complete in this genome):
1) [Protein]-L-serine <=> (Xyl)1 (Ser)1. UDP-D-xylose + [Protein]-L-serine <=> UDP + G00154 (R05925, EC 2.4.2.26). Catalysed by protein xylosyltransferase: xylt1 (100049390), 100049491, xylt2 (100049492).
2) (Xyl)1 (Ser)1 <=> (Gal)1 (Xyl)1 (Ser)1. UDP-D-galactose + G00154 <=> UDP + G00155 (R05926, EC 2.4.1.133). Catalysed by xylosylprotein 4-beta-galactosyltransferase: b4galt7 (100049391).
3) (Gal)1 (Xyl)1 (Ser)1 <=> (Gal)2 (Xyl)1 (Ser)1. UDP-D-galactose + G00155 <=> UDP + G00156 (R05927, EC 2.4.1.134). Catalysed by galactosylxylosylprotein 3-beta-galactosyltransferase: b3galt6 (100049392).
4) (Gal)2 (Xyl)1 (Ser)1 <=> (Gal)2 (GlcA)1 (Xyl)1 (Ser)1. UDP-D-glucuronate + G00156 <=> UDP + G00157 (R05928, EC 2.4.1.135). Catalysed by galactosylgalactosylxylosylprotein 3-beta-glucuronosyltransferase 3: b3gat3 (100049460).

Melatonin biosynthesis, animals, tryptophan => serotonin => melatonin (module M00037, complete in this genome):
1) L-Tryptophan <=> 5-Hydroxy-L-tryptophan. Tetrahydrobiopterin + L-Tryptophan + Oxygen <=> 5-Hydroxy-L-tryptophan + Dihydrobiopterin + H2O (R01814, EC 1.14.16.4). Catalysed by tryptophan 5-monooxygenase: tph2 (101166957), 101170994, tph1a (101175562).
2) 5-Hydroxy-L-tryptophan <=> Serotonin. 5-Hydroxy-L-tryptophan <=> Serotonin + CO2 (R02701, EC 4.1.1.28). Catalysed by aromatic-L-amino-acid/L-tryptophan decarboxylase: ddc.
3) Serotonin <=> N-Acetylserotonin. Acetyl-CoA + Serotonin <=> CoA + N-Acetylserotonin (R02911, EC 2.3.1.87). Catalysed by arylalkylamine N-acetyltransferase: aanat1 (100049467), aanat2 (100049488), aanat1b (100049507).
4) N-Acetylserotonin <=> Melatonin. S-Adenosyl-L-methionine + N-Acetylserotonin <=> S-Adenosyl-L-homocysteine + Melatonin (R03130, EC 2.1.1.4). Catalysed by acetylserotonin O-methyltransferase: asmt2 (101155734), asmt (101166758).

Histidine degradation, histidine => N-formiminoglutamate => glutamate (module M00045, complete in this genome):
1) L-Histidine <=> Urocanate. L-Histidine <=> Urocanate + Ammonia (R01168, EC 4.3.1.3). Catalysed by histidine ammonia-lyase: hal (101164474).
2) Urocanate <=> 4-Imidazolone-5-propanoate. 4-Imidazolone-5-propanoate <=> Urocanate + H2O (R02914, EC 4.2.1.49). Catalysed by urocanate hydratase: uroc1 (101174658).
3) 4-Imidazolone-5-propanoate <=> N-Formimino-L-glutamate. 4-Imidazolone-5-propanoate + H2O <=> N-Formimino-L-glutamate (R02288, EC 3.5.2.7). Catalysed by imidazolonepropionase: amdhd1 (101169652).
4) N-Formimino-L-glutamate <=> N-Formyl-L-glutamate. Reaction R02286. No gene is listed for this step.
5) N-Formyl-L-glutamate <=> L-Glutamate. Reaction R00525. No gene is listed for this step.
  Alternative to steps 4-5: N-Formimino-L-glutamate <=> L-Glutamate. 5-Formiminotetrahydrofolate + L-Glutamate <=> Tetrahydrofolate + N-Formimino-L-glutamate (R02287, EC 2.1.2.5). Catalysed by glutamate formiminotransferase / formiminotetrahydrofolate cyclodeaminase: ftcd (101171459).

Coenzyme A biosynthesis, pantothenate => CoA (module M00120, complete in this genome):
1) Pantothenate <=> D-4'-Phosphopantothenate. Reaction R03018. No gene is listed for this step.
2) D-4'-Phosphopantothenate <=> (R)-4'-Phosphopantothenoyl-L-cysteine. ATP + D-4'-Phosphopantothenate + L-Cysteine <=> AMP + Diphosphate + (R)-4'-Phosphopantothenoyl-L-cysteine (R04230, EC 6.3.2.51). Catalysed by phosphopantothenate---cysteine ligase (ATP): ppcs (101171657).
